One subsystem of AGORA 1.03 Campylobacter showae CSUNSWCD, a genome-scale metabolic model of Campylobacter showae CSUNSWCD: 4 reactions and 3 genes.

- Adenine + 5-Phospho-alpha-D-ribose 1-diphosphate -> AMP + Diphosphate in the cytosol. Adenine Phosphoribosyltransferase (EC 2.4.2.7, 2.4.2.8), encoded by g.25852.CDS.521.
- Guanine + 5-Phospho-alpha-D-ribose 1-diphosphate -> GMP + Diphosphate in the cytosol. Guanine Phosphoribosyltransferase (EC 2.4.2.22, 2.4.2.7, 2.4.2.8), encoded by g.25852.CDS.464.
- Hypoxanthine + 5-Phospho-alpha-D-ribose 1-diphosphate -> IMP + Diphosphate in the cytosol. Hypoxanthine Phosphoribosyltransferase (Hypoxanthine) (EC 2.4.2.8), no gene assigned.
- 5-Phospho-alpha-D-ribose 1-diphosphate + uracil -> Diphosphate + UMP in the cytosol. uracil phosphoribosyltransferase (EC 2.4.2.9), encoded by g.25852.CDS.2299 and unknown gene.

Genes: g.25852.CDS.521, g.25852.CDS.464, g.25852.CDS.2299

Subsystem: Nucleotide salvage pathway